One subsystem of EMBL GEMs Ralstonia pickettii 12J, a genome-scale metabolic model of Ralstonia pickettii 12J: 6 reactions and 5 genes.
The model file names no subsystems; reactions are grouped by the subsystem or pathway that their identifiers have in BiGG, VMH, KEGG or MetaCyc, so a group may be only a fragment of its pathway.

1. Benzoylsuccinyl-CoA thiolase
   Coenzyme A + 4 H+ + O-Succinylbenzoyl-CoA ⇌ Succinyl-CoA + Benzoyl-CoA  (cytosol)

2. Benzaldehyde dehydrogenase, EC 1.2.1.29
   H2O + Nicotinamide adenine dinucleotide + Benzaldehyde → 2 H+ + Nicotinamide adenine dinucleotide - reduced + Benzoate  (cytosol)
   Genes: WP_012430435.1

3. Benzoate CoA ligase, EC 6.2.1.25
   ATP + Coenzyme A + 4 H+ + Benzoate → AMP + Diphosphate + Benzoyl-CoA  (cytosol)
   Genes: WP_012429994.1

4. VNDH 2, EC 1.2.1.64
   H2O + Nicotinamide adenine dinucleotide + 4-Hydroxybenzaldehyde → 4-Hydroxybenzoate + 2 H+ + Nicotinamide adenine dinucleotide - reduced  (cytosol)
   Genes: WP_012430435.1

5. 4-hydroxybenzoate--coenzyme A ligase, EC 6.2.1.27
   4-Hydroxybenzoate + ATP + Coenzyme A → AMP + Diphosphate + 4 hydroxybenoyl CoA  (cytosol)
   Genes: WP_012429994.1

6. 4-hydroxybenzoylCoA reducatse
   6 H+ + 4 hydroxybenoyl CoA + Ferredoxin (reduced form 4:2) → H2O + Benzoyl-CoA + Ferredoxin (oxidized form 4:2)  (cytosol)
   Genes: WP_012435962.1 and WP_012435963.1 and WP_012436632.1

Genes: WP_012435962.1, WP_012435963.1, WP_012436632.1, WP_012429994.1, WP_012430435.1

Subsystem: Aromatic Compound degradation